Fatty Acid Metabolism in an organism or community that the file does not name
Subsystem of BbigeminaBOND (maureencarey/paradigm), a genome-scale metabolic model of an organism or community that the file does not name. It holds 26 reactions and 7 genes.
The model file names no subsystems; reactions are grouped by the subsystem or pathway that their identifiers have in BiGG, VMH, KEGG or MetaCyc, so a group may be only a fragment of its pathway.

reaction | equation | compartment | EC | gene rule | PMID
FAO11 | ATP + 8 Coenzyme A + 6 Flavin adenine dinucleotide oxidized + 7 H2O + Hexadecenoate (n-C16:1) + 7 Nicotinamide adenine dinucleotide → 8 Acetyl-CoA + AMP + 6 Flavin adenine dinucleotide reduced + 7 H+ + 7 Nicotinamide adenine dinucleotide - reduced + Diphosphate | cytoplasm | - | BBBOND_0205750-t26_1-p1 | -
Fatty acid synthase  n C80   lumped reaction | Acetyl-CoA + 8 H+ + 3 Malonyl CoA C24H33N7O19P3S + 6 Nicotinamide adenine dinucleotide phosphate - reduced → 3 CO2 + 4 Coenzyme A + 2 H2O + 6 Nicotinamide adenine dinucleotide phosphate + Octanoate (n-C8:0) | cytoplasm | 2.3.1.85 | BBBOND_0403510-t26_1-p1 | -
Fatty acid synthase  n C100 | 3 H+ + Malonyl CoA C24H33N7O19P3S + 2 Nicotinamide adenine dinucleotide phosphate - reduced + Octanoate (n-C8:0) → CO2 + Coenzyme A + Decanoate (n-C10:0) + H2O + 2 Nicotinamide adenine dinucleotide phosphate | cytoplasm | 2.3.1.85 | BBBOND_0403510-t26_1-p1 | -
Fatty acid synthase  n C120 | Decanoate (n-C10:0) + 3 H+ + Malonyl CoA C24H33N7O19P3S + 2 Nicotinamide adenine dinucleotide phosphate - reduced → CO2 + Coenzyme A + Dodecanoate (n-C12:0) + H2O + 2 Nicotinamide adenine dinucleotide phosphate | cytoplasm | 2.3.1.85 | BBBOND_0403510-t26_1-p1 | -
Fatty acid synthase  n C140 | Dodecanoate (n-C12:0) + 3 H+ + Malonyl CoA C24H33N7O19P3S + 2 Nicotinamide adenine dinucleotide phosphate - reduced → CO2 + Coenzyme A + H2O + 2 Nicotinamide adenine dinucleotide phosphate + Tetradecanoate (n-C14:0) | cytoplasm | 2.3.1.85 | BBBOND_0403510-t26_1-p1 | -
Fatty acid synthase  n C160 | 3 H+ + Malonyl CoA C24H33N7O19P3S + 2 Nicotinamide adenine dinucleotide phosphate - reduced + Tetradecanoate (n-C14:0) → CO2 + Coenzyme A + H2O + Hexadecanoate (n-C16:0) + 2 Nicotinamide adenine dinucleotide phosphate | cytoplasm | 2.3.1.85 | BBBOND_0403510-t26_1-p1 | -
Fatty acid synthase  n C180 | 3 H+ + Hexadecanoate (n-C16:0) + Malonyl CoA C24H33N7O19P3S + 2 Nicotinamide adenine dinucleotide phosphate - reduced → CO2 + Coenzyme A + H2O + 2 Nicotinamide adenine dinucleotide phosphate + Octadecanoate (n-C18:0) | cytoplasm | 2.3.1.85 | BBBOND_0403510-t26_1-p1 | -
Fatty acid synthase  n C240   lumped reaction | 9 H+ + 3 Malonyl CoA C24H33N7O19P3S + 6 Nicotinamide adenine dinucleotide phosphate - reduced + Octadecanoate (n-C18:0) → 3 CO2 + 3 Coenzyme A + 3 H2O + 6 Nicotinamide adenine dinucleotide phosphate + Tetracosanoate n C240 | cytoplasm | - | BBBOND_0303300-t26_1-p1 | -
Fatty acid synthase  n C260 | 3 H+ + Malonyl CoA C24H33N7O19P3S + 2 Nicotinamide adenine dinucleotide phosphate - reduced + Tetracosanoate n C240 → CO2 + Coenzyme A + H2O + Hexacosanoate n C260 + 2 Nicotinamide adenine dinucleotide phosphate | cytoplasm | - | BBBOND_0303300-t26_1-p1 | -
Fatty acid oxidation (octadecanoate) | ATP + 9 Coenzyme A + 8 Flavin adenine dinucleotide oxidized + 8 H2O + 8 Nicotinamide adenine dinucleotide + Octadecanoate (n-C18:0) → 9 Acetyl-CoA + AMP + 8 Flavin adenine dinucleotide reduced + 8 H+ + 8 Nicotinamide adenine dinucleotide - reduced + Diphosphate | cytoplasm | - | BBBOND_0205750-t26_1-p1 | -
Long-chain-fatty-acid-[acyl-carrier-protein] ligase (18:0) | Acyl carrier protein + ATP + Octadecanoate (n-C18:0) → AMP + H+ + Octadecanoyl-ACP (n-C18:0ACP) + Diphosphate | cytoplasm | 6.2.1.20 | BBBOND_0101870-t26_1-p1 and BBBOND_0401840-t26_1-p1 | -
Fatty acyl ACP hydrolase | H2O + Octadecanoyl-ACP (n-C18:0ACP) → Acyl carrier protein + H+ + Octadecanoate (n-C18:0) | cytoplasm | 3.1.2.14 | - | -
Long-chain-fatty-acid-[acyl-carrier-protein] ligase (18:1(9Z)) | Acyl carrier protein + ATP + Octadecenoate (18:1(9Z)) → AMP + H+ + Cis-octadec-9-enoyl-[acyl-carrier protein] ((9Z)-n-C18:1) + Diphosphate | cytoplasm | - | BBBOND_0101870-t26_1-p1 and BBBOND_0401840-t26_1-p1 | -
Long-chain-fatty-acid-[acyl-carrier-protein] ligase (14:0) | Acyl carrier protein + ATP + Tetradecanoate (n-C14:0) → AMP + H+ + Myristoyl-ACP (n-C14:0ACP) + Diphosphate | cytoplasm | 6.2.1.20 | BBBOND_0101870-t26_1-p1 and BBBOND_0401840-t26_1-p1 | -
Long-chain-fatty-acid-[acyl-carrier-protein] ligase (16:0) | Acyl carrier protein + ATP + Hexadecanoate (n-C16:0) → AMP + H+ + Palmitoyl-ACP (n-C16:0ACP) + Diphosphate | cytoplasm | 6.2.1.20 | BBBOND_0101870-t26_1-p1 and BBBOND_0401840-t26_1-p1 | -
Long-chain-fatty-acid-[acyl-carrier-protein] ligase (16:1(9Z)) | Acyl carrier protein + ATP + Hexadecenoate (n-C16:1) → AMP + H+ + Cis-hexadec-9-enoyl-[acyl-carrier protein] (n-C16:1) + Diphosphate | cytoplasm | - | BBBOND_0101870-t26_1-p1 and BBBOND_0401840-t26_1-p1 | -
Long-chain-fatty-acid-[acyl-carrier-protein] ligase (18:1(11Z)) | Acyl carrier protein + ATP + Octadecenoate (n-C18:1) → AMP + H+ + Cis-octadec-11-enoyl-[acyl-carrier protein] (n-C18:1) + Diphosphate | cytoplasm | - | BBBOND_0101870-t26_1-p1 and BBBOND_0401840-t26_1-p1 | -
Fatty acyl ACP hydrolase | H2O + Cis-octadec-11-enoyl-[acyl-carrier protein] (n-C18:1) → Acyl carrier protein + H+ + Octadecenoate (n-C18:1) | cytoplasm | 3.1.2.14 | - | -
FAO10 | ATP + 9 Coenzyme A + 7 Flavin adenine dinucleotide oxidized + 8 H2O + 8 Nicotinamide adenine dinucleotide + Octadecenoate (n-C18:1) → 9 Acetyl-CoA + AMP + 7 Flavin adenine dinucleotide reduced + 8 H+ + 8 Nicotinamide adenine dinucleotide - reduced + Diphosphate | cytoplasm | - | BBBOND_0205750-t26_1-p1 | -
Fatty acid oxidation (n-C16:0) | ATP + 8 Coenzyme A + 7 Flavin adenine dinucleotide oxidized + 7 H2O + Hexadecanoate (n-C16:0) + 7 Nicotinamide adenine dinucleotide → 8 Acetyl-CoA + AMP + 7 Flavin adenine dinucleotide reduced + 7 H+ + 7 Nicotinamide adenine dinucleotide - reduced + Diphosphate | cytoplasm | - | BBBOND_0205750-t26_1-p1 | -
Fatty acid oxidation (tetradecanoate) | ATP + 7 Coenzyme A + 6 Flavin adenine dinucleotide oxidized + 6 H2O + 6 Nicotinamide adenine dinucleotide + Tetradecanoate (n-C14:0) → 7 Acetyl-CoA + AMP + 6 Flavin adenine dinucleotide reduced + 6 H+ + 6 Nicotinamide adenine dinucleotide - reduced + Diphosphate | cytoplasm | - | BBBOND_0205750-t26_1-p1 | -
Long-Chain-Fatty-Acid Coenzyme A Ligase | ATP + Coenzyme A + Dodecanoate (n-C12:0) → AMP + Dodecanoyl-CoA (n-C12:0CoA) + Diphosphate | cytoplasm | - | - | -
Coniferonic acid:CoA ligase (AMP-forming) | ATP + Coniferonic acid (18:4(5Z,9Z,12Z,15Z)) + Coenzyme A → AMP + Coniferonyl-coa + H+ + Diphosphate | cytoplasm | - | BBBOND_0304040-t26_1-p1 or BBBOND_0402950-t26_1-p1 | -
Fatty acid  CoA ligase  tetradecenoate | ATP + Coenzyme A + Tetradecenoate (n-C14:1) → AMP + Diphosphate + Tetradecenoyl-CoA (n-C14:1CoA) | cytoplasm | 6.2.1.3 | BBBOND_0304040-t26_1-p1 | -
Pinolenic acid:CoA ligase (AMP-forming) | ATP + Coenzyme A + Pinolenic acid (18:3(5Z,9Z,12Z)) → AMP + Pinolenyl-coa + Diphosphate | cytoplasm | - | BBBOND_0304040-t26_1-p1 or BBBOND_0402950-t26_1-p1 | -
Butanoyl-CoA:acetyl-CoA C-butanoyltransferase | 3-Oxohexanoyl-CoA + Coenzyme A → Acetyl-CoA + Butanoyl-CoA | cytoplasm | 2.3.1.9, 2.3.1.16 | BBBOND_0205750-t26_1-p1 | -

Genes: BBBOND_0403510-t26_1-p1, BBBOND_0205750-t26_1-p1, BBBOND_0303300-t26_1-p1, BBBOND_0304040-t26_1-p1, BBBOND_0402950-t26_1-p1, BBBOND_0101870-t26_1-p1, BBBOND_0401840-t26_1-p1